One subsystem of KBase model GCF_000213255.1, a genome-scale metabolic model of Mahella australiensis 50-1 BON: 34 reactions and 22 genes.
The model file names no subsystems; reactions are grouped by the subsystem or pathway that their identifiers have in BiGG, VMH, KEGG or MetaCyc, so a group may be only a fragment of its pathway.

- S-Adenosyl-L-methionine + Precorrin 2 <-> S-Adenosyl-homocysteine + H+ + Precorrin 3A in the cytosol. S-Adenosyl-L-methionine:precorrin-4 C20-methyltransferase (EC 2.1.1.130), encoded by MAHAU_RS06145.
- S-Adenosyl-L-methionine + Cobalt-precorrin 4 <-> S-Adenosyl-homocysteine + H+ + Cobalt-precorrin 5 in the cytosol. cobalt-precorrin-4 methyltransferase (EC 2.1.1.133), encoded by MAHAU_RS06150.
- 2 S-Adenosyl-L-methionine + Precorrin 6B <-> CO2 + 2 S-Adenosyl-homocysteine + 2 H+ + Precorrin 8 in the cytosol. S-Adenosyl-L-methionine:1-precorrin-6Y C5,15-methyltransferase (C-12-decarboxylating) (EC 2.1.1.132), encoded by MAHAU_RS06135.
- S-Adenosyl-L-methionine + Precorrin 4 <-> S-Adenosyl-homocysteine + H+ + Precorrin 5 in the cytosol. S-adenosyl-L-methionine:precorrin-4 C11 methyltransferase (EC 2.1.1.133), encoded by MAHAU_RS06150.
- S-Adenosyl-L-methionine + Precorrin 3B <-> S-Adenosyl-homocysteine + 2 H+ + Precorrin 4 in the cytosol. S-Adenosyl-L-methionine:precorrin-3B C17-methyltransferase (EC 2.1.1.131), encoded by MAHAU_RS06160.
- S-Adenosyl-L-methionine + Cobalt-precorrin 3 <-> S-Adenosyl-homocysteine + Cobalt-precorrin 4 in the cytosol. precorrin-3B C17-methyltransferase (EC 2.1.1.131), encoded by MAHAU_RS06160.
- S-Adenosyl-L-methionine + Cobalt-precorrin 6B <-> S-Adenosyl-homocysteine + H+ + Cobalt-precorrin 7 in the cytosol. rxn07588 (EC 2.1.1.-, 2.1.1.132), encoded by MAHAU_RS06135.
- 3 H+ + Precorrin 8 <-> Hydrogenobyrinate in the cytosol. Precorrin 8X 11,12-methylmutase (EC 5.4.1.2, 5.4.99.61), encoded by MAHAU_RS06110.
- ATP + H+ + Cob(I)yrinate diamide <-> Triphosphate + Adenosyl cobyrinate diamide in the cytosol. ATP:cob(I)yrinic acid-a,c-diamide Cobeta-adenosyltransferase (EC 2.5.1.17), encoded by MAHAU_RS06970.
- ATP + H+ + Cobinamide <-> Triphosphate + Adenosyl cobinamide in the cytosol. ATP:cobinamide Cobeta-adenosyltransferase (EC 2.5.1.17), encoded by MAHAU_RS06970.
- ATP + Adenosyl cobinamide <-> ADP + H+ + Adenosyl cobinamide phosphate in the cytosol. Adenosyl cobinamide kinase (EC 2.7.1.156), encoded by MAHAU_RS05470.
- ATP + (R)-1-Aminopropan-2-yl phosphate + Adenosylcobyric acid <-> ADP + Phosphate + H+ + Adenosyl cobinamide phosphate in the cytosol. adenosylcobyric acid:(R)-1-aminopropan-2-yl phosphate ligase (EC 6.3.1.10), encoded by MAHAU_RS03735.
- GTP + Adenosyl cobinamide phosphate <-> PPi + H+ + Adenosylcobinamide-GDP in the cytosol. Adenosyl cobinamide phosphate guanyltransferase (EC 2.7.7.62), encoded by MAHAU_RS05470.
- alpha-Ribazole + Adenosylcobinamide-GDP <-> H+ + GMP + Calomide in the cytosol. Adenosylcobalamin 5'-phosphate synthase (EC 2.7.8.26), encoded by MAHAU_RS05475.
- GTP + Adenosyl cobinamide <-> GDP + H+ + Adenosyl cobinamide phosphate in the cytosol. rxn04413 (EC 2.7.1.156), encoded by MAHAU_RS05470.
- ATP + 1-Aminopropan-2-ol + Adenosylcobyric acid <-> ADP + Phosphate + H+ + Adenosyl cobinamide in the cytosol. adenosylcobyric acid:(R)-1-aminopropan-2-ol ligase (ADP-forming) (EC 6.3.1.10), encoded by MAHAU_RS03735.
- 4 H2O + 4 ATP + 4 L-Glutamine + Adenosyl cobyrinate diamide <-> 4 ADP + 4 Phosphate + 4 L-Glutamate + 4 H+ + Adenosylcobyric acid in the cytosol. adenosylcobyric acid synthase (glutamine-hydrolysing) (EC 6.3.5.10), encoded by MAHAU_RS03730.
- ATP + L-Glutamate + tRNA-Glu -> PPi + AMP + H+ + L-Glutamyl-tRNA-Glu in the cytosol. L-Glutamate:tRNA(Glu) ligase (AMP-forming) (EC 6.1.1.17, 6.1.1.24), encoded by MAHAU_RS06260 and MAHAU_RS03420.
- NADPH + H+ + L-Glutamyl-tRNA-Glu <-> NADP + L-Glutamate1-semialdehyde + tRNA-Glu in the cytosol. L-glutamate-semialdehyde: NADP+ oxidoreductase(L-glutamyl-tRNA(Glu)-forming) (EC 1.2.1.70), encoded by MAHAU_RS06165.
- 5-Aminolevulinate <-> L-Glutamate1-semialdehyde in the cytosol. (S)-4-Amino-5-oxopentanoate 4,5-aminomutase (EC 5.4.3.8), encoded by MAHAU_RS06190.
- 2 5-Aminolevulinate -> 2 H2O + H+ + Porphobilinogen in the cytosol. 5-aminolevulinate hydro-lyase (adding 5-aminolevulinate and cyclizing; porphobilinogen-forming) (EC 4.2.1.24), encoded by MAHAU_RS06180.
- H2O + 4 Porphobilinogen -> 4 NH3 + Hydroxymethylbilane in the cytosol. porphobilinogen:(4-[2-carboxyethyl]-3-[carboxymethyl]pyrrol-2-yl)methyltransferase (hydrolysing) (EC 2.5.1.61, 4.3.1.8), encoded by MAHAU_RS06170.
- Hydroxymethylbilane <-> H2O + UroporphyrinogenIII in the cytosol. Hydroxymethylbilane hydro-lyase(cyclizing) (EC 4.2.1.75), encoded by MAHAU_RS06175.
- 4 H+ + UroporphyrinogenIII -> 4 CO2 + CoproporphyrinogenIII in the cytosol. Uroporphyrinogen-III carboxy-lyase (EC 4.1.1.37), no gene assigned.
- O2 + 2 H+ + CoproporphyrinogenIII <-> 2 H2O + 2 CO2 + ProtoporphyrinogenIX in the cytosol. Coproporphyrinogen:oxygen oxidoreductase(decarboxylating) (EC 1.3.3.3), encoded by MAHAU_RS03525.
- H+ + L-Threonine phosphate -> CO2 + (R)-1-Aminopropan-2-yl phosphate in the cytosol. L-threonine-O-3-phosphate carboxy-lyase (EC 4.1.1.81), encoded by MAHAU_RS03740.
- 2 H+ + Cobalt-precorrin 8 <-> Cobyrinate in the cytosol. precorrin-8X methylmutase (EC 5.4.1.2, 5.4.99.60), encoded by MAHAU_RS06110.
- NAD + H+ + 2 Cbl <-> NADH + 2 Vitamin B12r in the cytosol. cob(I)alamin:NAD+ oxidoreductase (EC 1.16.1.4), encoded by MAHAU_RS04095.
- Nicotinate ribonucleotide + Dimethylbenzimidazole <-> H+ + Niacin + alpha-Ribazole 5'-phosphate in the cytosol. Nicotinate-nucleotide:dimethylbenzimidazole phospho-D-ribosyltransferase (EC 2.4.2.21), encoded by MAHAU_RS05375.
- H2O + alpha-Ribazole 5'-phosphate -> Phosphate + alpha-Ribazole in the cytosol. alpha-ribazole 5-phosphate phosphatase (EC 3.1.3.73), no gene assigned.
- NAD + Precorrin 2 -> NADH + 2 H+ + Sirohydrochlorin in the cytosol. S-Adenosyl-L-methionine:uroporphyrin-III C-methyltransferase (EC 1.3.1.76), no gene assigned.
- Co2+ + Sirohydrochlorin <-> 2 H+ + Cobalt-precorrin 2 in the cytosol. sirohydrochlorin cobalt-lyase (EC 4.99.1.3), encoded by MAHAU_RS06105.
- Sirohydrochlorin + Fe2+ -> 2 H+ + Siroheme in the cytosol. S-Adenosyl-L-methionine:uroporphyrin-III C-methyltransferase (EC 4.99.1.4), no gene assigned.
- Protoporphyrin + Fe2+ -> Heme + 2 H+ in the cytosol. protoheme ferro-lyase (protoporphyrin-forming) (EC 4.99.1.1), no gene assigned.

Subsystem: Porphyrin and chlorophyll metabolism